One subsystem of Path2Models BMID000000141303, a genome-scale metabolic model of Mycobacterium intracellulare MOTT-02: 46 reactions and 31 genes.
The model assigns no subsystems; reactions are grouped by the KEGG pathway of their KEGG reaction, so a group may be only a fragment of its pathway. Arrows are two-way because the pipeline did not curate directions.

1. protoheme IX farnesyltransferase, EC 2.5.1.-
   H2O + heme b + Farnesyl diphosphate <=> diphosphate(3-) + ferroheme o  (intracellular)
   Genes: OCO_31800

2. R07412
   ferroheme o <=> heme a  (intracellular)
   Genes: OCO_31780

3. L-glutamate:tRNA(Glu) ligase (AMP-forming), EC 6.1.1.17, 6.1.1.24
   ATP + L-glutamate + tRNA(Glu) <=> diphosphate(3-) + AMP + L-glutamyl-tRNA(Glu)  (intracellular)
   Genes: OCO_36610

4. L-glutamate-semialdehyde: NADP+ oxidoreductase(L-glutamyl-tRNA(Glu)-forming), EC 1.2.1.70
   H(+) + NADPH + L-glutamyl-tRNA(Glu) <=> (S)-4-amino-5-oxopentanoic acid zwitterion + NADP(+) + tRNA(Glu)  (intracellular)
   Genes: OCO_45330

5. (S)-4-Amino-5-oxopentanoate 4,5-aminomutase, EC 5.4.3.8
   5-aminolevulinate <=> (S)-4-amino-5-oxopentanoic acid zwitterion  (intracellular)
   Genes: OCO_45070

6. R05812, EC 1.3.1.54
   H(+) + cobalt-precorrin-6A + NADPH <=> NADP(+) + cobalt-dihydro-precorrin 6  (intracellular)
   Genes: OCO_24230

7. precorrin-6Y:NADP+ oxidoreductase, EC 1.3.1.54
   H(+) + H(+) + precorrin-6A + NADPH <=> NADP(+) + precorrin-6B  (intracellular)
   Genes: OCO_24230

8. S-Adenosyl-L-methionine:1-precorrin-6Y C5,15-methyltransferase (C-12-decarboxylating), EC 2.1.1.132
   2 H(+) + CO(2) + precorrin-8X(7-) + 2 S-adenosyl-L-homocysteine <=> 2 S-adenosyl-L-methionine + precorrin-6B  (intracellular)
   Genes: OCO_24210

9. coproporphyrinogen-III:S-adenosyl-L-methionine oxidoreductase(decarboxylating), EC 1.3.99.22
   2 CO(2) + 2 5'-deoxyadenosine + protoporphyrinogen(2-) + 2 L-methionine zwitterion <=> 2 S-adenosyl-L-methionine + coproporphyrinogen III(4-)  (intracellular)
   Genes: OCO_18490

10. S-adenosyl-L-methionine:uroporphyrin-III C-methyltransferase, EC 2.1.1.107
   H(+) + 2 S-adenosyl-L-homocysteine + dihydrosirohydrochlorin <=> 2 S-adenosyl-L-methionine + uroporphyrinogen III(8-)  (intracellular)
   Genes: OCO_35300 or OCO_45310

11. S-adenosyl-L-methionine:cobalt-factor-II C20-methyltransferase, EC 2.1.1.151
   H(+) + S-adenosyl-L-homocysteine + cobalt-factor III <=> S-adenosyl-L-methionine + cobalt-sirohydrochlorin  (intracellular)
   Genes: OCO_24260

12. R05809, EC 2.1.1.131
   S-adenosyl-L-homocysteine + cobalt-precorrin 4 <=> S-adenosyl-L-methionine + cobalt-precorrin 3  (intracellular)
   Genes: OCO_24260

13. cobalt-precorrin-4 methyltransferase, EC 2.1.1.133
   H(+) + S-adenosyl-L-homocysteine + cobalt-precorrin 5 <=> S-adenosyl-L-methionine + cobalt-precorrin 4  (intracellular)
   Genes: OCO_24220

14. S-adenosyl-L-methionine:precorrin-4 C20-methyltransferase, EC 2.1.1.130
   H(+) + precorrin-3A(7-) + S-adenosyl-L-homocysteine <=> S-adenosyl-L-methionine + dihydrosirohydrochlorin  (intracellular)
   Genes: OCO_24260

15. S-adenosyl-L-methionine:precorrin-3B C17-methyltransferase, EC 2.1.1.131
   2 H(+) + precorrin-4(8-) + S-adenosyl-L-homocysteine <=> precorrin-3B(7-) + S-adenosyl-L-methionine  (intracellular)
   Genes: OCO_24260

16. S-adenosyl-L-methionine:precorrin-4 C11 methyltransferase, EC 2.1.1.133
   H(+) + precorrin-5(8-) + S-adenosyl-L-homocysteine <=> precorrin-4(8-) + S-adenosyl-L-methionine  (intracellular)
   Genes: OCO_24220

17. R05219, EC 2.1.1.152
   2 H(+) + precorrin-6A + S-adenosyl-L-homocysteine + acetate <=> precorrin-5(8-) + S-adenosyl-L-methionine + H2O  (intracellular)
   Genes: OCO_09330

18. precorrin-3A,NADH:oxygen oxidoreductase (20-hydroxylating), EC 1.14.13.83
   H(+) + NADH(2-) + precorrin-3A(7-) + dioxygen <=> precorrin-3B(7-) + H2O + NAD(+)  (intracellular)
   Genes: OCO_24280

19. S-Adenosyl-L-methionine:uroporphyrin-III C-methyltransferase, EC 1.3.1.76, 2.1.1.107
   H(+) + NADH(2-) + sirohydrochlorin <=> NAD(+) + dihydrosirohydrochlorin  (intracellular)
   Genes: OCO_35300

20. Uroporphyrinogen-III carboxy-lyase, EC 4.1.1.37
   4 H(+) + uroporphyrinogen III(8-) <=> 4 CO(2) + coproporphyrinogen III(4-)  (intracellular)
   Genes: OCO_34040

21. Uroporphyrinogen I carboxy-lyase, EC 4.1.1.37
   4 H(+) + uroporphyrinogen I <=> 4 CO(2) + coproporphyrinogen I  (intracellular)
   Genes: OCO_34040

22. Coproporphyrinogen:oxygen oxidoreductase(decarboxylating), EC 1.3.3.3
   2 H(+) + dioxygen + coproporphyrinogen III(4-) <=> 2 CO(2) + 2 H2O + protoporphyrinogen(2-)  (intracellular)
   Genes: OCO_18490

23. protoporphyrinogen-IX:oxygen oxidoreductase, EC 1.3.3.4
   3 hydrogen peroxide + Protoporphyrin <=> protoporphyrinogen(2-) + 3 dioxygen  (intracellular)
   Genes: OCO_34030

24. protoporphyrinogen IX:menaquinone oxidoreductase, EC 1.3.5.3
   Protoporphyrin + 3 Menaquinol <=> protoporphyrinogen(2-) + 3 Menaquinone  (intracellular)
   Genes: OCO_34030

25. Hydroxymethylbilane hydro-lyase(cyclizing), EC 4.2.1.75
   H2O + uroporphyrinogen III(8-) <=> preuroporphyrinogen(8-)  (intracellular)
   Genes: OCO_45310 or OCO_48080

26. porphobilinogen:(4-[2-carboxyethyl]-3-[carboxymethyl]pyrrol-2-yl)methyltransferase (hydrolysing), EC 2.5.1.61, 4.2.1.24, 4.3.1.8
   H2O + 4 porphobilinogen(1-) <=> 4 NH4(+) + preuroporphyrinogen(8-)  (intracellular)
   Genes: OCO_45320

27. R05222, EC 2.7.7.62
   H(+) + GTP + adenosylcobinamide phosphate(1-) <=> diphosphate(3-) + adenosylcobinamide-GDP  (intracellular)
   Genes: OCO_22330

28. R05223, EC 2.7.8.26
   H(+) + GMP(3-) + adenosylcobalamin <=> adenosylcobinamide-GDP + alpha-ribazole  (intracellular)
   Genes: OCO_22310

29. protoheme ferro-lyase (protoporphyrin-forming), EC 4.99.1.1
   2 H(+) + heme b <=> Fe(2+) + Protoporphyrin  (intracellular)
   Genes: OCO_31440

30. S-Adenosyl-L-methionine:uroporphyrin-III C-methyltransferase, EC 4.99.1.4
   H(+) + 2 H(+) + siroheme <=> Fe(2+) + sirohydrochlorin  (intracellular)
   Genes: OCO_35300

31. Magnesium-protoporphyrin IX chelatase, EC 6.6.1.1
   H2O + ATP + Mg(2+) + Protoporphyrin <=> 3 H(+) + ADP + phosphate + Mg-protoporphyrin  (intracellular)
   Genes: OCO_09520 or OCO_35330

32. 5-aminolevulinate hydro-lyase (adding 5-aminolevulinate and cyclizing; porphobilinogen-forming), EC 4.2.1.24
   H(+) + 2 H2O + porphobilinogen(1-) <=> 2 5-aminolevulinate  (intracellular)
   Genes: OCO_45300

33. Precorrin 8X 11,12-methylmutase, EC 5.4.1.2
   H(+) + precorrin-8X(7-) <=> hydrogenobyrinate  (intracellular)
   Genes: OCO_24270

34. R05224, EC 6.3.5.9
   2 H2O + 2 ATP + 2 L-glutamine zwitterion + hydrogenobyrinate <=> 2 H(+) + 2 ADP + 2 L-glutamate + 2 phosphate + hydrogenobyrinate a,c-diamide  (intracellular)
   Genes: OCO_35310

35. cobyrinate:L-glutamine amido-ligase (ADP-forming), EC 6.3.5.11
   2 H(+) + 2 ADP + 2 L-glutamate + 2 phosphate + cob(II)yrinic acid a,c diamide(4-) <=> cob(II)yrinate(6-) + 2 H2O + 2 ATP + 2 L-glutamine zwitterion  (intracellular)
   Genes: OCO_35310

36. R05814, EC 5.4.1.2
   cob(II)yrinate(6-) <=> cobalt-precorrin-8X  (intracellular)
   Genes: OCO_24270

37. R05225, EC 6.3.5.10
   4 H(+) + 4 ADP + adenosylcobyrate + 4 L-glutamate + 4 phosphate <=> adenosylcob(III)yrinate a,c-diamide + 4 H2O + 4 ATP + 4 L-glutamine zwitterion  (intracellular)
   Genes: OCO_35490

38. ATP:cob(I)yrinic acid-a,c-diamide Cobeta-adenosyltransferase, EC 2.5.1.17
   H(+) + ATP + Cob(I)yrinate a,c diamide <=> adenosylcob(III)yrinate a,c-diamide + triphosphate(4-)  (intracellular)
   Genes: OCO_35320

39. ATP:cobinamide Cobeta-adenosyltransferase, EC 2.5.1.17
   H(+) + cob(I)inamide + ATP <=> triphosphate(4-) + adenosylcobinamide  (intracellular)
   Genes: OCO_35320

40. R05221, EC 2.7.1.156
   H(+) + ADP + adenosylcobinamide phosphate(1-) <=> ATP + adenosylcobinamide  (intracellular)
   Genes: OCO_22330

41. R06558, EC 2.7.1.156
   H(+) + GTP + adenosylcobinamide <=> H(+) + GDP(2-) + adenosylcobinamide phosphate(1-)  (intracellular)
   Genes: OCO_22330

42. adenosylcobyric acid:(R)-1-aminopropan-2-yl phosphate ligase, EC 6.3.1.10
   H(+) + ADP + adenosylcobinamide phosphate(1-) + phosphate <=> (R)-1-ammoniopropan-2-yl phosphate(1-) + ATP + adenosylcobyrate  (intracellular)
   Genes: OCO_21900

43. adenosylcobyric acid:(R)-1-aminopropan-2-ol ligase (ADP-forming), EC 6.3.1.10
   H(+) + adenosylcobinamide + ADP + phosphate <=> (2R)-2-hydroxypropylammonium + ATP + adenosylcobyrate  (intracellular)
   Genes: OCO_21900

44. adenosylcobinamide amidohydrolase, EC 3.5.1.90
   H2O + adenosylcobinamide <=> (2R)-2-hydroxypropylammonium + adenosylcobyrate  (intracellular)
   Genes: OCO_21900

45. hydrogenobyrinic-acid-a,c-diamide:cobalt cobalt-ligase (ADP-forming), EC 6.6.1.2
   H2O + ATP + Co(2+) + hydrogenobyrinate a,c-diamide <=> 3 H(+) + ADP + phosphate + cob(II)yrinic acid a,c diamide(4-)  (intracellular)
   Genes: OCO_24340

46. Nicotinate-nucleotide:dimethylbenzimidazole phospho-D-ribosyltransferase, EC 2.4.2.21
   H(+) + alpha-ribazole 5'-phosphate(2-) + nicotinate <=> 5,6-dimethylbenzimidazole + nicotinate beta-D-ribonucleotide  (intracellular)
   Genes: OCO_22320

Genes: OCO_18490, OCO_31800, OCO_31440, OCO_09520, OCO_35330, OCO_34030, OCO_34040, OCO_45310, OCO_48080, OCO_35300, OCO_45320, OCO_45300, OCO_45070, OCO_45330, OCO_36610, OCO_24260, OCO_24220, OCO_24230, OCO_24280, OCO_09330, OCO_24270, OCO_35310, OCO_24340, OCO_35320, OCO_35490, OCO_22330, OCO_22310, OCO_22320, OCO_31780, OCO_21900, OCO_24210

Subsystem: Porphyrin and chlorophyll metabolism